# Cardiolipin Biosynthesis CL(18:1(9Z)/18:0/18:4(6Z,9Z,12Z,15Z)/20:3(11Z,14Z,17Z)) (SMP0214483)

Organism: Homo sapiens
Category: Metabolite Pathway / Metabolic

## Description
Cardiolipin (CL) is an important component of the inner mitochondrial membrane where it constitutes about 20% of the total lipid composition. It is essential for the optimal function of numerous enzymes that are involved in mitochondrial energy metabolism (Wikipedia). Cardiolipin biosynthesis occurs mainly in the mitochondria, but there also exists an alternative synthesis route for CDP-diacylglycerol that takes place in the endoplasmic reticulum. This second route may supplement this pathway. All membrane-localized enzymes are coloured dark green in the image. First, dihydroxyacetone phosphate (or glycerone phosphate) from glycolysis is used by the cytosolic enzyme glycerol-3-phosphate dehydrogenase [NAD(+)] to synthesize sn-glycerol 3-phosphate. Second, the mitochondrial outer membrane enzyme glycerol-3-phosphate acyltransferase esterifies an acyl-group to the sn-1 position of sn-glycerol 3-phosphate to form 1-acyl-sn-glycerol 3-phosphate (lysophosphatidic acid or LPA). Third, the enzyme 1-acyl-sn-glycerol-3-phosphate acyltransferase converts LPA into phosphatidic acid (PA or 1,2-diacyl-sn-glycerol 3-phosphate) by esterifying an acyl-group to the sn-2 position of the glycerol backbone. PA is then transferred to the inner mitochondrial membrane to continue cardiolipin synthesis. Fourth, magnesium-dependent phosphatidate cytidylyltransferase catalyzes the conversion of PA into CDP-diacylglycerol. Fifth, CDP-diacylglycerol--glycerol-3-phosphate 3-phosphatidyltransferase synthesizes phosphatidylglycerophosphate (PGP). Sixth, phosphatidylglycerophosphatase and protein-tyrosine phosphatase dephosphorylates PGP to form phosphatidylglycerol (PG). Last, cardiolipin synthase catalyzes the synthesis of cardiolipin by transferring a phosphatidyl group from a second CDP-diacylglycerol to PG. It requires a divalent metal cation cofactor.

## Proteins
Glycerol-3-phosphate dehydrogenase [NAD(+)], cytoplasmic (GPD1, P21695); 1-Acyl-sn-glycerol-3-phosphate acyltransferase epsilon (AGPAT5, Q9NUQ2); Phosphatidate cytidylyltransferase 2 (CDS2, O95674); CDP-diacylglycerol--glycerol-3-phosphate 3-phosphatidyltransferase, mitochondrial (PGS1, Q32NB8); Phosphatidylglycerophosphatase and protein-tyrosine phosphatase 1 (PTPMT1, Q8WUK0); Cardiolipin synthase (CRLS1, Q9UJA2); Glycerol-3-phosphate acyltransferase

## Genes in the diagram
GPAM

## Metabolites
CDP-DG(18:1(9Z)/18:0); Coenzyme A; Cytidine monophosphate; Cytidine triphosphate; Dihydroxyacetone phosphate; Glycerol 3-phosphate; Hydrogen Ion; LysoPA(18:1(9Z)/0:0); NAD; NADH; Oleoyl-CoA; PA(18:1(9Z)/18:0); PG(16:0/16:0); PGP(18:1(9Z)/18:0); Phosphate; Pyrophosphate; Stearoyl-CoA; Water

## Reactions among these elements
1. Dihydroxyacetone phosphate + NADH => Glycerol 3-phosphate + NAD; catalysed by Glycerol-3-phosphate dehydrogenase [NAD(+)], cytoplasmic (GPD1)
2. Oleoyl-CoA + Glycerol 3-phosphate => Coenzyme A + LysoPA(18:1(9Z)/0:0); catalysed by Glycerol-3-phosphate acyltransferase (GPAM), glycerol-3-phosphate acyltransferase
3. LysoPA(18:1(9Z)/0:0) + Stearoyl-CoA => PA(18:1(9Z)/18:0) + Coenzyme A; catalysed by 1-Acyl-sn-glycerol-3-phosphate acyltransferase epsilon (AGPAT5)
4. Cytidine triphosphate + PA(18:1(9Z)/18:0) => Pyrophosphate + CDP-DG(18:1(9Z)/18:0); catalysed by Phosphatidate cytidylyltransferase 2 (CDS2)
5. CDP-DG(18:1(9Z)/18:0) + Glycerol 3-phosphate => PGP(18:1(9Z)/18:0) + Cytidine monophosphate; catalysed by CDP-diacylglycerol--glycerol-3-phosphate 3-phosphatidyltransferase, mitochondrial (PGS1)

## References
PMID 16678169, PMID 21173190, PMID 22409430, PMID 18238778, PMID 24549054, PMID 7772607, PMID 14702039, PMID 17974005